One subsystem of Result_Y_pestis_iPC815 (ankueken/SCC), a genome-scale metabolic model of an organism or community that the file does not name: 29 reactions and 23 genes.

1. 3-deoxy -D-manno-octulosonic -acid 8-phosphate synthase, EC 2.5.1.55
   D-arabinose 5-phosphate + Phosphoenolpyruvate + H2O → Phosphate + 3-Deoxy-D-manno-octulosonate 8-phosphate  (cytosol)
   Genes: YPO2021

2. 3-deoxy-manno-octulosonate-8-phosphatase, EC 3.1.3.45
   3-Deoxy-D-manno-octulosonate 8-phosphate + H2O → Phosphate + 3-Deoxy-D-manno-2-octulosonate  (cytosol)
   Genes: YPO3578

3. 3-deoxy-manno-octulosonate cytidylyltransferase, EC 2.7.7.38
   3-Deoxy-D-manno-2-octulosonate + CTP → Diphosphate + CMP-3-deoxy-D-manno-octulosonate  (cytosol)
   Genes: YPO1400

4. 3-deoxy-D-manno-octulosonic acid transferase, EC 2.4.99.13
   KDO-lipid IV(A) + CMP-3-deoxy-D-manno-octulosonate → CMP + KDO(2)-lipid IV(A) + H+  (cytosol)
   Genes: YPO0055

5. KO-KDO tetra-acyl lipid A synthesis from KDO2 tetra-acyl lipid A
   2-Oxoglutarate + O2 + KDO(2)-lipid IV(A) → Succinate + CO2 + KO-KDO-LIPID A  (cytosol)
   Genes: YPO1650

6. 3-deoxy-D-manno-octulosonic acid transferase, EC 2.4.99.12
   CMP-3-deoxy-D-manno-octulosonate + 2;3;23-Tetrakis(beta-hydroxymyristoyl)-D-glucosaminyl-1;6-beta-D-glucosamine 1;4-bisphosphate → KDO-lipid IV(A) + CMP + H+  (cytosol)
   Genes: YPO0055

7. core oligosaccharide lipid A transport via ABC system (periplasm)
   ATP [cytosol] + core oligosaccharide lipid A [cytosol] + H2O [cytosol] → Phosphate [cytosol] + ADP [cytosol] + core oligosaccharide lipid A [periplasm] + H+ [cytosol]
   Genes: YPO1395

8. core oligosaccharide lipid A transport via vector (periplasm to extracellular)
   core oligosaccharide lipid A [periplasm] → core oligosaccharide lipid A [extracellular space]

9. 4-amino-4-deoxy-L-arabinotransferase (LPS lipid A modification; periplasmic face of membrane))
   core oligosaccharide lipid A + undecaprenyl phosphate-4-amino-4-deoxy-L-arabinose → 4-Amino-4-deoxy-L-arabinose modified core oligosaccharide lipid A + Undecaprenyl phosphate  (periplasm)
   Genes: YPO2418

10. arabinose modified core oligosaccharide lipid A transport via vector (periplasm to extracellular)
   4-Amino-4-deoxy-L-arabinose modified core oligosaccharide lipid A [periplasm] → 4-Amino-4-deoxy-L-arabinose modified core oligosaccharide lipid A [extracellular space]

11. enterobacterial common antigen transferase (flippase; cytoplasm to periplasm)
   Undecaprenyl-diphospho N-acetylglucosamine-N-acetylmannosaminuronate-N-acetamido-4;6-dideoxy-D-galactose [cytosol] → Undecaprenyl-diphospho N-acetylglucosamine-N-acetylmannosaminuronate-N-acetamido-4;6-dideoxy-D-galactose [periplasm]
   Genes: YPO3858

12. enterobacterial common antigen polymerase (periplasm)
   Undecaprenyl-diphospho N-acetylglucosamine-N-acetylmannosaminuronate-N-acetamido-4;6-dideoxy-D-galactose + (enterobacterial common antigen)x2 undecaprenyl-diphosphate → Undecaprenyl diphosphate + (enterobacterial common antigen)x3 undecaprenyl-diphosphate + H+  (periplasm)
   Genes: YPO3856 and YPO3865

13. enterobacterial common antigen polymerase (periplasm)
   Undecaprenyl-diphospho N-acetylglucosamine-N-acetylmannosaminuronate-N-acetamido-4;6-dideoxy-D-galactose + (enterobacterial common antigen)x3 undecaprenyl-diphosphate → (enterobacterial common antigen)x4 undecaprenyl-diphosphate + Undecaprenyl diphosphate + H+  (periplasm)
   Genes: YPO3856 and YPO3865

14. enterobacterial common antigen polymerase (periplasm)
   2 Undecaprenyl-diphospho N-acetylglucosamine-N-acetylmannosaminuronate-N-acetamido-4;6-dideoxy-D-galactose → (enterobacterial common antigen)x2 undecaprenyl-diphosphate + Undecaprenyl diphosphate + H+  (periplasm)
   Genes: YPO3856 and YPO3865

15. UDP-N-acetylglucosamine acyltransferase, EC 2.3.1.129
   UDP-N-acetyl-D-glucosamine + (R)-3-Hydroxytetradecanoyl-[acyl-carrier protein] ⇌ UDP-3-O-(3-hydroxytetradecanoyl)-N-acetylglucosamine + acyl carrier protein  (cytosol)
   Genes: YPO1600 and YPO1056

16. UDP-3-O-acetylglucosamine deacetylase, EC 3.5.1.108
   UDP-3-O-(3-hydroxytetradecanoyl)-N-acetylglucosamine + H2O → UDP-3-O-(3-hydroxytetradecanoyl)-D-glucosamine + Acetate  (cytosol)
   Genes: YPO0561

17. UDP-3-O-(3-hydroxymyristoyl)glucosamine acyltransferase, EC 2.3.1.191
   UDP-3-O-(3-hydroxytetradecanoyl)-D-glucosamine + (R)-3-Hydroxytetradecanoyl-[acyl-carrier protein] → UDP-2;3-bis(3-hydroxytetradecanoyl)glucosamine + acyl carrier protein + H+  (cytosol)
   Genes: YPO1054

18. UDP-sugar hydrolase, EC 3.6.1.54
   UDP-2;3-bis(3-hydroxytetradecanoyl)glucosamine + H2O → UMP + 2;3-Bis(3-hydroxytetradecanoyl)-beta-D-glucosaminyl 1-phosphate + 2 H+  (cytosol)
   Genes: YPO3075

19. Lipid A disaccaride synthase, EC 2.4.1.182
   UDP-2;3-bis(3-hydroxytetradecanoyl)glucosamine + 2;3-Bis(3-hydroxytetradecanoyl)-beta-D-glucosaminyl 1-phosphate → UDP + Lipid A Disaccharide + H+  (cytosol)
   Genes: YPO1057

20. Tetraacyldisaccharide 4kinase, EC 2.7.1.130
   Lipid A Disaccharide + ATP → ADP + 2;3;23-Tetrakis(beta-hydroxymyristoyl)-D-glucosaminyl-1;6-beta-D-glucosamine 1;4-bisphosphate + H+  (cytosol)
   Genes: YPO1396

21. UDP-glucuronate C-4 decarboxylase, EC 1.1.1.305
   NAD+ + UDP-D-glucuronate → UDP-4-keto-pyranose + NADH + CO2  (cytosol)
   Genes: YPO2420

22. UDP-4-ketopentose:UDP-4-amino-4-deoxy-L-arabinose aminotransferase, EC 2.6.1.87
   UDP-4-keto-pyranose + L-Glutamate ⇌ 2-Oxoglutarate + uridine 5-diphospho-{beta}-4-deoxy-4-amino-L-arabinose  (cytosol)
   Genes: YPO2422

23. KO-KDO penta-acyl lipid A synthesis from KDO2 penta-acyl lipid A
   2-Oxoglutarate + O2 + KDO2-(lauroyl)-lipid4 → Succinate + KO-KDO-pentaacyl-lipid4 + CO2  (cytosol)
   Genes: YPO1650

24. UDP-L-Ara4N formyltransferase, EC 2.1.2.13
   10-Formyltetrahydrofolate + uridine 5-diphospho-{beta}-4-deoxy-4-amino-L-arabinose → 5;6;7;8-Tetrahydrofolate + uridine 5-diphospho-{beta}-4-deoxy-4-formamido-L-arabinose + H+  (cytosol)
   Genes: YPO2420

25. undecaprenyl phosphate-L-Ara4FN transferase
   Undecaprenyl phosphate + uridine 5-diphospho-{beta}-4-deoxy-4-formamido-L-arabinose → UDP + undecaprenyl phosphate-4-amino-4-formyl-L-arabinose  (cytosol)
   Genes: YPO2421

26. D-glycero-D-manno-heptose 7-phosphate kinase
   D-glycero-D-manno-heptose 7-phosphate + ATP → ADP + D-Glycero-D-manno-heptose 1;7-bisphosphate + H+  (cytosol)
   Genes: YPO0654

27. D-glycero-D-manno-heptose 1;7-bisphosphate phosphatase
   D-Glycero-D-manno-heptose 1;7-bisphosphate + H2O → Phosphate + D-Glycero-D-manno-heptose 1-phosphate  (cytosol)
   Genes: YPO1074

28. D-glycero-D-manno-hepose 1-phosphate adenyltransferase, EC 2.7.7.70
   D-Glycero-D-manno-heptose 1-phosphate + ATP + H+ → ADP-D-glycero-D-manno-heptose + Diphosphate  (cytosol)
   Genes: YPO0654

29. ADP-D-glycero-D-manno-heptose epimerase, EC 5.1.3.20
   ADP-D-glycero-D-manno-heptose → ADP-L-glycero-D-manno-heptose  (cytosol)
   Genes: YPO0058

Subsystem: Lipopolysaccharide Biosynthesis / Recycling